One subsystem of sf301 (PaulineGHG/aucomana), a genome-scale metabolic model of an organism or community that the file does not name: 5 reactions and 9 genes.

1. Adenosine 5'-monophosphate phosphohydrolase
   AMP + H2O → adenosine + phosphate  (cytosol)
   Genes: (SF2367) or (SF4405) or (SF2767) or (SF0425)

2. adenosine deaminase
   adenosine + H+ + H2O → inosine + ammonium  (cytosol)
   Genes: SF1648

3. purine-nucleoside phosphorylase
   inosine + phosphate ⇌ hypoxanthine + α-D-ribose-1-phosphate  (cytosol)
   Genes: SF4416

4. Xanthine:NAD+ oxidoreductase
   hypoxanthine + NAD+ + H2O → xanthine + NADH + H+  (cytosol)
   Genes: (SF2868) or (SF2869) or (SF2870)

5. xanthine:NAD+ oxidoreductase
   xanthine + H2O + NAD+ ⇌ urate + NADH + H+  (cytosol)
   Genes: (SF2868) or (SF2869) or (SF2870)

Subsystem: adenosine nucleotides degradation II